# Cardiolipin Biosynthesis CL(12:0/i-15:0/17:0/21:0) (SMP0620834)

Organism: Rattus norvegicus
Category: Metabolite Pathway / Metabolic
Propagated by homology from SMP0193907

## Description
Cardiolipin (CL) is an important component of the inner mitochondrial membrane where it constitutes about 20% of the total lipid composition. It is essential for the optimal function of numerous enzymes that are involved in mitochondrial energy metabolism (Wikipedia). Cardiolipin biosynthesis occurs mainly in the mitochondria, but there also exists an alternative synthesis route for CDP-diacylglycerol that takes place in the endoplasmic reticulum. This second route may supplement this pathway. All membrane-localized enzymes are coloured dark green in the image. First, dihydroxyacetone phosphate (or glycerone phosphate) from glycolysis is used by the cytosolic enzyme glycerol-3-phosphate dehydrogenase [NAD(+)] to synthesize sn-glycerol 3-phosphate. Second, the mitochondrial outer membrane enzyme glycerol-3-phosphate acyltransferase esterifies an acyl-group to the sn-1 position of sn-glycerol 3-phosphate to form 1-acyl-sn-glycerol 3-phosphate (lysophosphatidic acid or LPA). Third, the enzyme 1-acyl-sn-glycerol-3-phosphate acyltransferase converts LPA into phosphatidic acid (PA or 1,2-diacyl-sn-glycerol 3-phosphate) by esterifying an acyl-group to the sn-2 position of the glycerol backbone. PA is then transferred to the inner mitochondrial membrane to continue cardiolipin synthesis. Fourth, magnesium-dependent phosphatidate cytidylyltransferase catalyzes the conversion of PA into CDP-diacylglycerol. Fifth, CDP-diacylglycerol--glycerol-3-phosphate 3-phosphatidyltransferase synthesizes phosphatidylglycerophosphate (PGP). Sixth, phosphatidylglycerophosphatase and protein-tyrosine phosphatase dephosphorylates PGP to form phosphatidylglycerol (PG). Last, cardiolipin synthase catalyzes the synthesis of cardiolipin by transferring a phosphatidyl group from a second CDP-diacylglycerol to PG. It requires a divalent metal cation cofactor.

## References
PMID 15057822, PMID 22673903, PMID 15489334, PMID 15632090